One subsystem of AGORA2 Streptococcus pneumoniae GA40183, a genome-scale metabolic model of Streptococcus pneumoniae GA40183, version 2.01: 52 reactions and 21 genes.

1. CDP-glycerol polyglycerophosphate glycerophosphotransferase
   N-Acetyl-beta-D-mannosaminyl-1,4-N-acetyl-D- glucosaminyldiphosphoundecaprenol + 45 CDPglycerol ⇌ 45 CMP + 45 H+ + Prenol-45n teichoic acid  (cytosol)

2. D-alanine-polyphosphoribitol ligase
   45 D-alanine + 45 ATP + Prenol-45n teichoic acid → 45 AMP + 45 H2O + 45 Diphosphate + Prenol-45n teichoic acid-alanine substituted  (cytosol)
   Genes: CN55_RS13640 and CN55_RS13655 and CN55_RS13650 and CN55_RS13645

3. Teichoic acid D-alanine substituted export
   Peptidoglycan polymer (n-1 subunits) + Prenol-45n teichoic acid-alanine substituted ⇌ glycerol teichoic acid (n=45), linked, D-ala substituted + Undecaprenyl phosphate  (cytosol)

4. UDP-N-acetylglucosamine:undecaprenylphosphate N-acetylglucosamine -1-phosphate transferase, EC 2.7.8.33
   UDP-N-acetyl-alpha-D-glucosamine(2-) + Undecaprenyl phosphate → UMP + Undecaprenyl diphospho N-acetyl-glucosamine  (cytosol)

5. Minor teichoic acid synthesis (n=30)
   H2O + 30 UDP-N-acetyl-D-galactosamine(2-) + 30 UDPglucose ⇌ minor teichoic acid (acetylgalactosamine glucose phosphate, n=30) + 30 UDP + 30 UMP  (cytosol)

6. phospho-N-acetylmuramoyl-pentapeptide-transferase (gamma-glutamate), EC 2.7.8.13
   UDP-N-acetylmuramoyl-L-alanyl-gamma-D-glutamyl-L-lysyl-D-alanyl-D-alanine + Undecaprenyl phosphate → Undecaprenyl-diphospho-N-acetylmuramoyl-L-alanyl-gamma-D-glutamyl-L-lysyl-D-alanyl-D-alanine + UMP  (cytosol)
   Genes: CN55_RS04695

7. UDP-N-acetylglucosamine-N-acetylmuramyl-(pentapeptide)pyrophosphoryl-undecaprenol N-acetylglucosamine transferase, EC 2.4.1.227
   Undecaprenyl-diphospho-N-acetylmuramoyl-L-alanyl-gamma-D-glutamyl-L-lysyl-D-alanyl-D-alanine + UDP-N-acetyl-alpha-D-glucosamine(2-) → H+ + Undecaprenyl-diphospho-N-acetylmuramoyl-(N-acetylglucosamine)-L-alanyl-gamma-D-glutamyl-L-lysyl-D-alanyl-D-alanine + UDP  (cytosol)
   Genes: CN55_RS06520

8. glutamine synthetase (uaaGgla), EC 6.3.1.2
   ATP + Ammonium + Undecaprenyl-diphospho-N-acetylmuramoyl-(N-acetylglucosamine)-L-alanyl-gamma-D-glutamyl-L-lysyl-D-alanyl-D-alanine → ADP + H+ + phosphate + Undecaprenyl-diphospho-N-acetylmuramoyl-(N-acetylglucosamine)-L-alanyl-D-isoglutaminyl-L-lysyl-D-alanyl-D-alanine  (cytosol)
   Genes: CN55_RS05640

9. phospho-N-acetylmuramoyl-pentapeptide-transferase (meso-2,6-diaminopimelate), EC 2.7.8.13
   Undecaprenyl phosphate + UDP-N-acetylmuramoyl-L-alanyl-D-glutamyl-meso-2,6-diaminopimeloyl-D-alanyl-D-alanine → Undecaprenyl-diphospho-N-acetylmuramoyl-L-alanyl-D-glutamyl-meso-2,6-diaminopimeloyl-D-alanyl-D-alanine + UMP  (cytosol)
   Genes: CN55_RS04695

10. UDP-N-acetylglucosamine-N-acetylmuramyl-(pentapeptide)pyrophosphoryl-undecaprenol N-acetylglucosamine transferase, EC 2.4.1.227
   UDP-N-acetyl-alpha-D-glucosamine(2-) + Undecaprenyl-diphospho-N-acetylmuramoyl-L-alanyl-D-glutamyl-meso-2,6-diaminopimeloyl-D-alanyl-D-alanine → H+ + Undecaprenyl-diphospho-N-acetylmuramoyl-(N-acetylglucosamine)-L-ala-D-glu-meso-2,6-diaminopimeloyl-D-ala-D-ala + UDP  (cytosol)
   Genes: CN55_RS06520

11. glutamine synthetase (uaagmda), EC 6.3.1.2
   ATP + Ammonium + Undecaprenyl-diphospho-N-acetylmuramoyl-(N-acetylglucosamine)-L-ala-D-glu-meso-2,6-diaminopimeloyl-D-ala-D-ala → ADP + H+ + phosphate + Undecaprenyl-diphospho-N-acetylmuramoyl-(N-acetylglucosamine)-L-alanyl-D-glutaminyl-meso-2,6-diaminopimeloyl-D-alanyl-D-alanine  (cytosol)
   Genes: CN55_RS05640

12. Peptidoglycan subunit synthesis
   Peptidoglycan polymer (n-1 subunits) + H+ + Undecaprenyl-diphospho-N-acetylmuramoyl-(N-acetylglucosamine)-L-ala-D-glu-meso-2,6-diaminopimeloyl-D-ala-D-ala → Peptidoglycan polymer (n subunits) + CO2 + Undecaprenyl diphosphate  (cytosol)
   Genes: CN55_RS12750 or CN55_RS13270 or CN55_RS05080

13. undecaprenyl-diphosphatase, EC 3.6.1.27
   H2O + Undecaprenyl diphosphate → H+ + phosphate + Undecaprenyl phosphate  (cytosol)
   Genes: CN55_RS05495

14. Teichoic acid glucose substituted export
   Peptidoglycan polymer (n-1 subunits) + Prenol-45n teichoic acid-glucose substituted ⇌ glycerol teichoic acid (n=45), linked, glucose substituted + Undecaprenyl phosphate  (cytosol)

15. Teichoic acid unsubstituted export
   Peptidoglycan polymer (n-1 subunits) + Prenol-45n teichoic acid ⇌ glycerol teichoic acid (n=45), linked, unsubstituted + Undecaprenyl phosphate  (cytosol)

16. Polyglycerol-phosphate alpha-glucosyltransferase
   Prenol-45n teichoic acid + 45 UDPglucose ⇌ 45 H+ + Prenol-45n teichoic acid-glucose substituted + 45 UDP  (cytosol)

17. glucosamine-1-phosphate N-acetyltransferase, EC 2.3.1.157
   Acetyl-CoA + D-Glucosamine 1-phosphate → N-Acetyl-D-glucosamine 1-phosphate + CoA + H+  (cytosol)
   Genes: 760804.3.883_5_4.peg

18. glutamine synthetase (uaaAgld), EC 6.3.1.2
   ATP + Ammonium + Undecaprenyl-diphospho-N-acetylmuramoyl-(N-acetylglucosamine)-L-alanyl-D-glutamyl-L-lysyl-D-alanyl-D-alanine → ADP + H+ + phosphate + Undecaprenyl-diphospho-N-acetylmuramoyl-(N-acetylglucosamine)-L-alanyl-D-glutaminyl-L-lysyl-D-alanyl-D-alanine  (cytosol)
   Genes: CN55_RS05640

19. Hexadecanoyl(palmitoyl)-glycerol-3-phosphate O-acyltransferase
   Glycerol 3-phosphate + fa6coa,Iso-C16:0 CoA Isohexadecanoyl-CoA ⇌ 1-hexadecanoyl-sn-glycerol 3-phosphate + CoA  (cytosol)
   Genes: CN55_RS08165 and CN55_RS03325

20. isoheptadecanoyl-UDP-glucosyltransferase (monoglucosyl)
   1,2-Diisoheptadecanoyl-sn-glycerol + UDPglucose ⇌ H+ + Monoglucosyl-1,2 diisoheptadecanoylglycerol + UDP  (cytosol)

21. isoheptadecanoyl-UDP-glucosyltransferase (diglucosyl)
   Monoglucosyl-1,2 diisoheptadecanoylglycerol + UDPglucose ⇌ Diglucosyl-1,2 diisoheptadecanoylglycerol + H+ + UDP  (cytosol)

22. isoheptadecanoyl-lipoteichoic acid synthesis (n=24), linked, unsubstituted, EC 2.7.8.12
   24 CDPglycerol + Diglucosyl-1,2 diisoheptadecanoylglycerol ⇌ 24 CMP + 24 H+ + Isoheptadecanoyllipoteichoic acid (n=24), linked, unsubstituted  (cytosol)

23. Isoheptadecanoyl-lipoteichoic acid synthesis n=24 linked glucose substituted
   Isoheptadecanoyllipoteichoic acid (n=24), linked, unsubstituted + 24 UDPglucose ⇌ 24 H+ + Isoheptadecanoyllipoteichoic acid (n=24), linked, glucose substituted + 24 UDP  (cytosol)

24. Isoheptadecanoyl-lipoteichoic acid synthesis n=24 unlinked D-alanine substituted
   24 D-alanine + 24 ATP + Isoheptadecanoyllipoteichoic acid (n=24), linked, unsubstituted → 24 AMP + 24 H2O + Isoheptadecanoyllipoteichoic acid (n=24), linked, D-alanine substituted + 24 Diphosphate  (cytosol)
   Genes: CN55_RS13640

25. isoheptadecanoyl-lipoteichoic acid synthesis (n=24), linked, N-acetylglucosamine substituted, EC 2.7.8.-
   Isoheptadecanoyllipoteichoic acid (n=24), linked, unsubstituted + 24 UDP-N-acetyl-alpha-D-glucosamine(2-) ⇌ 24 H+ + Isoheptadecanoyllipoteichoic acid (n=24), linked, N-acetyl-D-glucosamine + 24 UDP  (cytosol)

26. phosphoglucosamine mutase, EC 5.4.2.10
   D-Glucosamine 1-phosphate ⇌ D-Glucosamine 6-phosphate  (cytosol)
   Genes: 760804.3.1124_3.peg

27. Stearoyl-glycerol-3-phosphate O-acyltransferase
   Glycerol 3-phosphate + Stearoyl-CoA (n-C18:0CoA) → 1-octadecanoyl-sn-glycerol 3-phosphate + CoA  (cytosol)
   Genes: CN55_RS08165 and CN55_RS03325

28. Stearoyl-UDP-glucosyltransferase monoglucosyl
   1,2-Diacyl-sn-glycerol (dioctadecanoyl, n-C18:0) + UDPglucose → H+ + Monoglucosyl-1,2 distearoylglycerol + UDP  (cytosol)

29. Stearoyl-UDP-glucosyltransferase diglucosyl
   Monoglucosyl-1,2 distearoylglycerol + UDPglucose → Diglucosyl-1,2 distearoylglycerol + H+ + UDP  (cytosol)

30. stearoyl-lipoteichoic acid synthesis (n=24), linked, unsubstituted, EC 2.7.8.12
   24 CDPglycerol + Diglucosyl-1,2 distearoylglycerol ⇌ 24 CMP + 24 H+ + Stearoyllipoteichoic acid (n=24), linked, unsubstituted  (cytosol)

31. Stearoyl-lipoteichoic acsd synthesis n=24 linked glucose substituted
   Stearoyllipoteichoic acid (n=24), linked, unsubstituted + 24 UDPglucose ⇌ 24 H+ + Stearoyllipoteichoic acid (n=24), linked, glucose substituted + 24 UDP  (cytosol)

32. Stearoyl-lipoteichoic acid synthesis n=24 unlinked D-alanine substituted
   24 D-alanine + 24 ATP + Stearoyllipoteichoic acid (n=24), linked, unsubstituted → 24 AMP + 24 H2O + 24 Diphosphate + Stearoyllipoteichoic acid (n=24), linked, D-alanine substituted  (cytosol)
   Genes: CN55_RS13640

33. stearoyl-lipoteichoic acid synthesis (n=24), linked, N-acetylglucosamine substituted, EC 2.7.8.-
   Stearoyllipoteichoic acid (n=24), linked, unsubstituted + 24 UDP-N-acetyl-alpha-D-glucosamine(2-) ⇌ 24 H+ + Stearoyllipoteichoic acid (n=24), linked, N-acetyl-D-glucosamine + 24 UDP  (cytosol)

34. Tetradecanoyl-CoA(myristoyl)-glycerol-3-phosphate O-acyltransferase
   Glycerol 3-phosphate + Tetradecanoyl-CoA (n-C14:0CoA) ⇌ 1-tetradecanoyl-sn-glycerol 3-phosphate + CoA  (cytosol)
   Genes: CN55_RS08165 and CN55_RS03325

35. DTDP-4-Dehydrorhamnose 3, 5-Epimerase, EC 5.1.3.13
   dTDP-4-dehydro-6-deoxy-alpha-D-glucose(2-) → dTDP-4-dehydro-6-deoxy-L-mannose(2-)  (cytosol)
   Genes: CN55_RS05040

36. anteisoheptadecanoyl-lipoteichoic acid synthesis (n=24), linked, unsubstituted, EC 2.7.8.12
   24 CDPglycerol + Diglucosyl-1,2 dianteisoheptadecanoylglycerol ⇌ Anteisoheptadecanoyllipoteichoic acid (n=24), linked, unsubstituted + 24 CMP + 24 H+  (cytosol)

37. Anteisoheptadecanoyl-lipoteichoic acid synthesis n=24 linked glucose substituted
   Anteisoheptadecanoyllipoteichoic acid (n=24), linked, unsubstituted + 24 UDPglucose ⇌ Anteisoheptadecanoyllipoteichoic acid (n=24), linked, glucose substituted + 24 H+ + 24 UDP  (cytosol)

38. Anteisoheptadecanoyl-lipoteichoic acid synthesis n=24 unlinked D-alanine substituted
   Anteisoheptadecanoyllipoteichoic acid (n=24), linked, unsubstituted + 24 D-alanine + 24 ATP → Anteisoheptadecanoyllipoteichoic acid (n=24), linked, D-alanine substituted + 24 AMP + 24 H2O + 24 Diphosphate  (cytosol)
   Genes: CN55_RS13640

39. anteisoheptadecanoyl-lipoteichoic acid synthesis (n=24), linked, N-acetylglucosamine substituted, EC 2.7.8.-
   Anteisoheptadecanoyllipoteichoic acid (n=24), linked, unsubstituted + 24 UDP-N-acetyl-alpha-D-glucosamine(2-) ⇌ Anteisoheptadecanoyllipoteichoic acid (n=24), linked, N-acetyl-D-glucosamine + 24 H+ + 24 UDP  (cytosol)

40. Myristoyl-lipoteichoic acid synthesis n=24 unlinked D-alanine substituted
   24 D-alanine + 24 ATP + Myristoyllipoteichoic acid (n=24), linked, unsubstituted → 24 AMP + 24 H2O + Myristoyllipoteichoic acid (n=24), linked, D-alanine substituted + 24 Diphosphate  (cytosol)
   Genes: CN55_RS13640

41. Palmitoyl-lipoteichoic acid synthesis n=24 unlinked D-alanine substituted
   24 D-alanine + 24 ATP + Palmitoyllipoteichoic acid (n=24), linked, unsubstituted → 24 AMP + 24 H2O + Palmitoyllipoteichoic acid (n=24), linked, D-alanine substituted + 24 Diphosphate  (cytosol)
   Genes: CN55_RS13640

42. Anteisopentadecanoyl-lipoteichoic acid synthesis n=24 unlinked D-alanine substituted
   Anteisopentadecanoyllipoteichoic acid (n=24), linked, unsubstituted + 24 D-alanine + 24 ATP → Anteisopentadecanoyllipoteichoic acid (n=24), linked, D-alanine substituted + 24 AMP + 24 H2O + 24 Diphosphate  (cytosol)
   Genes: CN55_RS13640

43. Isotetradecanoyl-lipoteichoic acid synthesis n=24 unlinked D-alanine substituted
   24 D-alanine + 24 ATP + Isotetradecanoyllipoteichoic acid (n=24), linked, unsubstituted → 24 AMP + 24 H2O + Isotetradecanoyllipoteichoic acid (n=24), linked, D-alanine substituted + 24 Diphosphate  (cytosol)
   Genes: CN55_RS13640

44. Isopentadecanoyl-lipoteichoic acid synthesis n=24 unlinked D-alanine substituted
   24 D-alanine + 24 ATP + Isopentadecanoyllipoteichoic acid (n=24), linked, unsubstituted → 24 AMP + 24 H2O + Isopentadecanoyllipoteichoic acid (n=24), linked, D-alanine substituted + 24 Diphosphate  (cytosol)
   Genes: CN55_RS13640

45. Isohexadecanoyl-lipoteichoic acid synthesis n=24 unlinked D-alanine substituted
   24 D-alanine + 24 ATP + Isohexadecanoyllipoteichoic acid (n=24), linked, unsubstituted → 24 AMP + 24 H2O + Isohexadecanoyllipoteichoic acid (n=24), linked, D-alanine substituted + 24 Diphosphate  (cytosol)
   Genes: CN55_RS13640

46. UDP-N-acetylenolpyruvoylglucosamine reductase, EC 1.1.1.158
   H+ + NADPH + UDP-N-acetyl-3-O-(1-carboxyvinyl)-D-glucosamine → NADP+ + UDP-N-acetylmuramate  (cytosol)
   Genes: CN55_RS11865

47. UDP-N-acetylmuramoyl-L-alanine synthetase, EC 6.3.2.8
   L-alanine + ATP + UDP-N-acetylmuramate → ADP + H+ + phosphate + UDP-N-acetylmuramoyl-L-alanine  (cytosol)
   Genes: CN55_RS08465

48. UDP-N-acetylmuramoyl-L-alanyl-D-glutamate synthetase, EC 6.3.2.9
   ATP + D-Glutamate + UDP-N-acetylmuramoyl-L-alanine → ADP + H+ + phosphate + UDP-N-acetylmuramoyl-L-alanyl-D-glutamate  (cytosol)
   Genes: CN55_RS06515

49. UDP-N-acetylmuramoyl-L-alanyl-D-glutamyl-meso-2,6-diaminopimelate synthetase, EC 6.3.2.13
   meso-2,6-Diaminoheptanedioate + ATP + UDP-N-acetylmuramoyl-L-alanyl-D-glutamate → ADP + H+ + phosphate + UDP-N-acetylmuramoyl-L-alanyl-D-gamma-glutamyl-meso-2,6-diaminopimelate  (cytosol)

50. UDP-N-acetylmuramoyl-L-alanyl-D-glutamyl-meso-2,6-diaminopimeloyl-D-alanyl-D-alanine synthetase, EC 6.3.2.15
   D-Alanyl-D-alanine + ATP + UDP-N-acetylmuramoyl-L-alanyl-D-gamma-glutamyl-meso-2,6-diaminopimelate → ADP + H+ + phosphate + UDP-N-acetylmuramoyl-L-alanyl-D-glutamyl-meso-2,6-diaminopimeloyl-D-alanyl-D-alanine  (cytosol)

51. Undecaprenyl diphosphate synthase, EC 2.5.1.31
   Farnesyl diphosphate + 8 Isopentenyl diphosphate → 8 Diphosphate + Undecaprenyl diphosphate  (cytosol)
   Genes: CN55_RS04395

52. URFGTT, EC 2.1.1.-
   2-Octaprenyl-6-methoxy-1,4-benzoquinone + S-Adenosyl-L-methionine → 2-Octaprenyl-3-methyl-6-methoxy-1,4-benzoquinone + S-Adenosyl-L-homocysteine + H+  (cytosol)
   Genes: 760804.3.1193_13.peg

Genes: CN55_RS13640, CN55_RS13655, CN55_RS13650, CN55_RS13645, 760804.3.883_5_4.peg, CN55_RS05640, CN55_RS08165, CN55_RS03325, CN55_RS04695, CN55_RS12750, CN55_RS13270, CN55_RS05080, 760804.3.1124_3.peg, CN55_RS05040, CN55_RS06520, CN55_RS06515, CN55_RS08465, CN55_RS11865, CN55_RS05495, CN55_RS04395, 760804.3.1193_13.peg

Subsystem: Cell wall biosynthesis